A KEGG organism pathway
Organism: Agrococcus sp. Marseille-Q4369 (Prokaryotes > Bacteria > Actinomycetota > Agrococcus)
The steps and any description are KEGG's general ones. This genome's genes are matched to them by orthology.

Reactions:
1-Hydroxymethylnaphthalene => 1-Naphthaldehyde. 1-Hydroxymethylnaphthalene + NAD+ <=> 1-Naphthaldehyde + NADH + H+ (R06917, EC 1.1.1.1). Catalysed by alcohol dehydrogenase, propanol-preferring: JSQ78_03190.
(2-Naphthyl)methanol => 2-Naphthaldehyde. (2-Naphthyl)methanol + NAD+ <=> 2-Naphthaldehyde + NADH + H+ (R06927, EC 1.1.1.1). Catalysed by alcohol dehydrogenase, propanol-preferring: JSQ78_03190.

Name of this pathway: Naphthalene degradation - Agrococcus sp. Marseille-Q4369
KEGG pathway agro00626
Class: Metabolism > Xenobiotics biodegradation and metabolism
